One subsystem of AGORA2 Streptococcus mitis bv 2 str F0392, a genome-scale metabolic model of Streptococcus mitis bv 2 str F0392, version 2.01: 7 reactions and 13 genes.

1. 2,2-iminodipropanoate:NAD+ oxidoreductase (L-alanine-forming)
   Alanopine + H2O + NAD+ ⇌ L-alanine + H+ + NADH + Pyruvate  (cytosol)
   Genes: WP_004246141.1

2. N-(D-1-carboxyethyl)-beta-alanine:NAD+ oxidoreductase(beta-alanine-forming)
   beta-Alanopine + H2O + NAD+ ⇌ beta-alanine + H+ + NADH + Pyruvate  (cytosol)
   Genes: HMPREF9178_RS06380 or WP_000162311.1 or HMPREF9178_RS05370

3. beta-Alanyl-N(pai)-methyl-L-histidine hydrolase
   Anserine + H2O ⇌ 3-Methylhistidine + beta-alanine  (cytosol)
   Genes: HMPREF9178_RS06050

4. N-Acetyl-beta-alanine amidohydrolase
   H2O + N-Acetyl-beta-alanine ⇌ Acetate + beta-alanine  (cytosol)
   Genes: HMPREF9178_RS07470 or WP_001134436.1

5. Aminobutyraldehyde Dehydrogenase, EC 1.2.1.-, 1.2.1.19, 1.2.1.3
   4-Aminobutanal + H2O + NAD+ → 4-Aminobutanoate + 2 H+ + NADH  (cytosol)
   Genes: WP_000542466.1 or HMPREF9178_RS03300
   Rhea 19108; KEGG R02549; MetaNetX MNXR95191

6. Aspartate 1-Decarboxylase, EC 4.1.1.11, 4.1.1.15
   L-aspartate + H+ → beta-alanine + CO2  (cytosol)
   Genes: HMPREF9178_RS03690 or WP_000732154.1
   Rhea 19500; KEGG R00489; MetaNetX MNXR96077

7. beta-Alanyl-CoA cmmonia-lyase
   beta-Alanyl-CoA ⇌ H+ + Ammonium + acryloyl-CoA(4-)  (cytosol)
   Genes: WP_000042246.1 or HMPREF9178_RS09095

Genes: WP_004246141.1, WP_000542466.1, HMPREF9178_RS03300, HMPREF9178_RS03690, WP_000732154.1, WP_000042246.1, HMPREF9178_RS09095, HMPREF9178_RS06050, HMPREF9178_RS06380, WP_000162311.1, HMPREF9178_RS05370, HMPREF9178_RS07470, WP_001134436.1

Subsystem: Beta-alanine metabolism